Streptomycin biosynthesis in Bifidobacteriaceae bacterium GH005
Subsystem of 2026092.4 (emmamglass/Gardnerella_Pangenome), a genome-scale metabolic model of Bifidobacteriaceae bacterium GH005. It holds 3 reactions and 3 genes.
The model file names no subsystems; reactions are grouped by the subsystem or pathway that their identifiers have in BiGG, VMH, KEGG or MetaCyc, so a group may be only a fragment of its pathway.
Identifiers like gva:HMPREF0424_1177 are KEGG genes, often of other species, which seem to stand in for this genome's matching genes.

1. Dtdp-Glucose 4,6-Dehydratase, EC 4.2.1.46
   dTDPglucose => dTDP-4-oxo-6-deoxy-D-glucose + H2O  (cytosol)
   Genes: gva:HMPREF0424_1177

2. 1D-myo-inositol-3-phosphate lyase (isomerizing), EC 5.5.1.4
   6-O-phosphonato-alpha-D-glucopyranose => Inositol 3-phosphate  (cytosol)
   Genes: gva:HMPREF0424_1276

3. Myo-Inositol-1(Or 4)-Monophosphatase, EC 3.1.3.25
   H2O + Inositol 3-phosphate => Phosphate + L-Inositol  (cytosol)
   Genes: gva:HMPREF0424_0896